One subsystem of 29388.310 (emmamglass/ProbioticsAndWomensHealth), a genome-scale metabolic model of Staphylococcus capitis: 9 reactions and 9 genes.
The model file names no subsystems; reactions are grouped by the subsystem or pathway that their identifiers have in BiGG, VMH, KEGG or MetaCyc, so a group may be only a fragment of its pathway.
Identifiers like scap:AYP1020_1676 are KEGG genes, often of other species, which seem to stand in for this genome's matching genes.

1. 2,3-dihydroxybenzenesulfonate 2,3-dioxygenase, EC 1.13.11.2
   3-Sulfocatechol + H2O + O2 -> Sulfite + 2-Hydroxymuconate + 2 H+  (cytosol)
   Genes: scap:AYP1020_1676 or scap:AYP1020_0502

2. 4-oxalocrotonate tautomerase, EC 5.3.2.-, 5.3.2.6
   2-Hydroxymuconate <-> 4-Oxalocrotonate  (cytosol)
   Genes: scap:AYP1020_0670

3. benzoate 1,2-dioxygenase, EC 1.14.12.10
   NADH + O2 + H+ + Benzoate -> cis-1,2-dihydroxybenzoate + NAD  (cytosol)
   Genes: msr:AU15_22125

4. rxn03898, EC 1.14.12.10
   NADPH + O2 + H+ + Benzoate -> NADP + cis-1,2-dihydroxybenzoate  (cytosol)
   Genes: msr:AU15_22125

5. 4-Carboxymethylbut-3-en-4-olide enol-lactonohydrolase, EC 3.1.1.24
   3-oxoadipate-enol-lactone + H2O <-> 3-Oxoadipate + H+  (cytosol)
   Genes: panc:E2636_13700 or sscu:CEP64_11260

6. 2,3-Dihydroxybenzoate carboxy-lyase, EC 4.1.1.46
   2,3-Dihydroxybenzoate + H+ -> CO2 + Catechol  (cytosol)
   Genes: mnv:MNVI_45210

7. Catechol:oxygen 2,3-oxidoreductase(decyclizing), EC 1.13.11.2
   Catechol + O2 -> 2-Hydroxymuconic semialdehyde + H+  (cytosol)
   Genes: scap:AYP1020_1676 or scap:AYP1020_0502

8. 2-Pyrone-4,6-dicarboxylate lactonohydrolase, EC 3.1.1.57
   2-Pyrone-4,6-dicarboxylate + H2O <-> 4-Carboxy-2-hydroxyhexa-2,4-dienedioate + H+  (cytosol)
   Genes: bmk:DM80_94

9. 2-Hydroxy-4-oxobutane-1,2,4-tricarboxylate 2,3-hydro-lyase, EC 4.2.1.83
   4-Carboxy-4-hydroxy-2-oxoadipate <-> 4-Oxalomesaconate + H2O  (cytosol)
   Genes: ecas:ECBG_00910

Subsystem: Benzoate degradation